Fatty acid metabolism - Bacillus mycoides WSBC 10204
KEGG pathway bww01212
Organism: Bacillus mycoides WSBC 10204 (Prokaryotes > Bacteria > Bacilli > Bacillus)
Derived from the reference map by orthology, which does not show that the pathway is active here.
Class: Pathway map

## Fatty acid biosynthesis, elongation (module M00083, complete in this genome)
Step 1: Acetyl-[acyl-carrier protein] + Malonyl-[acyl-carrier protein] => Acetoacetyl-[acp]. Acetyl-[acyl-carrier protein] + Malonyl-[acyl-carrier protein] <=> Acetoacetyl-[acp] + CO2 + Acyl-carrier protein (R04355, EC 2.3.1.179). Catalysed by 3-oxoacyl-[acyl-carrier-protein] synthase II: fabF (bwei_3826).
Step 2: Acetoacetyl-[acp] => (3R)-3-Hydroxybutanoyl-[acyl-carrier protein]. (3R)-3-Hydroxybutanoyl-[acyl-carrier protein] + NADP+ <=> Acetoacetyl-[acp] + NADPH + H+ (R04533, EC 1.1.1.100). Catalysed by 3-oxoacyl-[acyl-carrier protein] reductase: bwei_0268, bwei_1106, bwei_1172, bwei_1384, bwei_1600, bwei_1850, bwei_3177, bwei_5563.
Step 3: (3R)-3-Hydroxybutanoyl-[acyl-carrier protein] => But-2-enoyl-[acyl-carrier protein]. (3R)-3-Hydroxybutanoyl-[acyl-carrier protein] <=> But-2-enoyl-[acyl-carrier protein] + H2O (R04428, EC 4.2.1.59). Catalysed by 3-hydroxyacyl-[acyl-carrier-protein] dehydratase: fabZ1 (bwei_2125), fabZ2 (bwei_4507).
Step 4: But-2-enoyl-[acyl-carrier protein] => Butyryl-[acp]. Butyryl-[acp] + NAD+ <=> But-2-enoyl-[acyl-carrier protein] + NADH + H+ (R04429, EC 1.3.1.9). Catalysed by enoyl-[acyl-carrier protein] reductase I: fabI (bwei_3783). Alternatively: Butyryl-[acp] + NADP+ <=> But-2-enoyl-[acyl-carrier protein] + NADPH + H+ (R04430, EC 1.3.1.10). Catalysed by enoyl-[acyl-carrier protein] reductase I: fabI.
Step 5: Butyryl-[acp] + Malonyl-[acyl-carrier protein] => 3-Oxohexanoyl-[acp]. Butyryl-[acp] + Malonyl-[acyl-carrier protein] <=> 3-Oxohexanoyl-[acp] + CO2 + Acyl-carrier protein (R04952, EC 2.3.1.179). Catalysed by 3-oxoacyl-[acyl-carrier-protein] synthase II: fabF.
Step 6: 3-Oxohexanoyl-[acp] => (3R)-3-Hydroxyhexanoyl-[acyl-carrier protein]. (3R)-3-Hydroxyhexanoyl-[acyl-carrier protein] + NADP+ <=> 3-Oxohexanoyl-[acp] + NADPH + H+ (R04953, EC 1.1.1.100). Catalysed by 3-oxoacyl-[acyl-carrier protein] reductase: bwei_0268, bwei_1106, bwei_1172, bwei_1384, bwei_1600, bwei_1850, bwei_3177, bwei_5563.
Step 7: (3R)-3-Hydroxyhexanoyl-[acyl-carrier protein] => trans-Hex-2-enoyl-[acp]. (3R)-3-Hydroxyhexanoyl-[acyl-carrier protein] <=> trans-Hex-2-enoyl-[acp] + H2O (R04954, EC 4.2.1.59). Catalysed by 3-hydroxyacyl-[acyl-carrier-protein] dehydratase: fabZ1, fabZ2.
Step 8: trans-Hex-2-enoyl-[acp] => Hexanoyl-[acp]. Hexanoyl-[acp] + NAD+ <=> trans-Hex-2-enoyl-[acp] + NADH + H+ (R04955, EC 1.3.1.9). Catalysed by enoyl-[acyl-carrier protein] reductase I: fabI. Alternatively: Hexanoyl-[acp] + NADP+ <=> trans-Hex-2-enoyl-[acp] + NADPH + H+ (R04956, EC 1.3.1.10). Catalysed by enoyl-[acyl-carrier protein] reductase I: fabI.
Step 9: Hexanoyl-[acp] + Malonyl-[acyl-carrier protein] => 3-Oxooctanoyl-[acp]. Hexanoyl-[acp] + Malonyl-[acyl-carrier protein] <=> 3-Oxooctanoyl-[acp] + CO2 + Acyl-carrier protein (R04957, EC 2.3.1.179). Catalysed by 3-oxoacyl-[acyl-carrier-protein] synthase II: fabF.
Step 10: 3-Oxooctanoyl-[acp] => (3R)-3-Hydroxyoctanoyl-[acyl-carrier protein]. (3R)-3-Hydroxyoctanoyl-[acyl-carrier protein] + NADP+ <=> 3-Oxooctanoyl-[acp] + NADPH + H+ (R04536, EC 1.1.1.100). Catalysed by 3-oxoacyl-[acyl-carrier protein] reductase: bwei_0268, bwei_1106, bwei_1172, bwei_1384, bwei_1600, bwei_1850, bwei_3177, bwei_5563.
Step 11: (3R)-3-Hydroxyoctanoyl-[acyl-carrier protein] => trans-Oct-2-enoyl-[acp]. (3R)-3-Hydroxyoctanoyl-[acyl-carrier protein] <=> trans-Oct-2-enoyl-[acp] + H2O (R04537, EC 4.2.1.59). Catalysed by 3-hydroxyacyl-[acyl-carrier-protein] dehydratase: fabZ1, fabZ2.
Step 12: trans-Oct-2-enoyl-[acp] => Octanoyl-[acp]. Octanoyl-[acp] + NAD+ <=> trans-Oct-2-enoyl-[acp] + NADH + H+ (R04958, EC 1.3.1.9). Catalysed by enoyl-[acyl-carrier protein] reductase I: fabI. Alternatively: Octanoyl-[acp] + NADP+ <=> trans-Oct-2-enoyl-[acp] + NADPH + H+ (R04959, EC 1.3.1.10). Catalysed by enoyl-[acyl-carrier protein] reductase I: fabI.
Step 13: Octanoyl-[acp] + Malonyl-[acyl-carrier protein] => 3-Oxodecanoyl-[acp]. Octanoyl-[acp] + Malonyl-[acyl-carrier protein] <=> 3-Oxodecanoyl-[acp] + CO2 + Acyl-carrier protein (R04960, EC 2.3.1.179). Catalysed by 3-oxoacyl-[acyl-carrier-protein] synthase II: fabF.
Step 14: 3-Oxodecanoyl-[acp] => (3R)-3-Hydroxydecanoyl-[acyl-carrier protein]. (3R)-3-Hydroxydecanoyl-[acyl-carrier protein] + NADP+ <=> 3-Oxodecanoyl-[acp] + NADPH (R04534, EC 1.1.1.100). Catalysed by 3-oxoacyl-[acyl-carrier protein] reductase: bwei_0268, bwei_1106, bwei_1172, bwei_1384, bwei_1600, bwei_1850, bwei_3177, bwei_5563.
Step 15: (3R)-3-Hydroxydecanoyl-[acyl-carrier protein] => trans-Dec-2-enoyl-[acp]. (3R)-3-Hydroxydecanoyl-[acyl-carrier protein] <=> trans-Dec-2-enoyl-[acp] + H2O (R04535, EC 4.2.1.59). Catalysed by 3-hydroxyacyl-[acyl-carrier-protein] dehydratase: fabZ1, fabZ2.
Step 16: trans-Dec-2-enoyl-[acp] => Decanoyl-[acp]. Decanoyl-[acp] + NAD+ <=> trans-Dec-2-enoyl-[acp] + NADH + H+ (R04961, EC 1.3.1.9). Catalysed by enoyl-[acyl-carrier protein] reductase I: fabI. Alternatively: Decanoyl-[acp] + NADP+ <=> trans-Dec-2-enoyl-[acp] + NADPH + H+ (R04962, EC 1.3.1.10). Catalysed by enoyl-[acyl-carrier protein] reductase I: fabI.
Step 17: Decanoyl-[acp] + Malonyl-[acyl-carrier protein] => 3-Oxododecanoyl-[acp]. Decanoyl-[acp] + Malonyl-[acyl-carrier protein] <=> 3-Oxododecanoyl-[acp] + CO2 + Acyl-carrier protein (R04963, EC 2.3.1.179). Catalysed by 3-oxoacyl-[acyl-carrier-protein] synthase II: fabF.
Step 18: 3-Oxododecanoyl-[acp] => (3R)-3-Hydroxydodecanoyl-[acyl-carrier protein]. (3R)-3-Hydroxydodecanoyl-[acyl-carrier protein] + NADP+ <=> 3-Oxododecanoyl-[acp] + NADPH + H+ (R04964, EC 1.1.1.100). Catalysed by 3-oxoacyl-[acyl-carrier protein] reductase: bwei_0268, bwei_1106, bwei_1172, bwei_1384, bwei_1600, bwei_1850, bwei_3177, bwei_5563.
Step 19: (3R)-3-Hydroxydodecanoyl-[acyl-carrier protein] => trans-Dodec-2-enoyl-[acp]. (3R)-3-Hydroxydodecanoyl-[acyl-carrier protein] <=> trans-Dodec-2-enoyl-[acp] + H2O (R04965, EC 4.2.1.59). Catalysed by 3-hydroxyacyl-[acyl-carrier-protein] dehydratase: fabZ1, fabZ2.
Step 20: trans-Dodec-2-enoyl-[acp] => Dodecanoyl-[acyl-carrier protein]. Dodecanoyl-[acyl-carrier protein] + NAD+ <=> trans-Dodec-2-enoyl-[acp] + NADH + H+ (R04724, EC 1.3.1.9). Catalysed by enoyl-[acyl-carrier protein] reductase I: fabI. Alternatively: Dodecanoyl-[acyl-carrier protein] + NADP+ <=> trans-Dodec-2-enoyl-[acp] + NADPH + H+ (R04725, EC 1.3.1.10). Catalysed by enoyl-[acyl-carrier protein] reductase I: fabI.
Step 21: Dodecanoyl-[acyl-carrier protein] + Malonyl-[acyl-carrier protein] => 3-Oxotetradecanoyl-[acp]. Dodecanoyl-[acyl-carrier protein] + Malonyl-[acyl-carrier protein] <=> 3-Oxotetradecanoyl-[acp] + CO2 + Acyl-carrier protein (R04726, EC 2.3.1.179). Catalysed by 3-oxoacyl-[acyl-carrier-protein] synthase II: fabF.
Step 22: 3-Oxotetradecanoyl-[acp] => (3R)-3-Hydroxytetradecanoyl-[acyl-carrier protein]. (3R)-3-Hydroxytetradecanoyl-[acyl-carrier protein] + NADP+ <=> 3-Oxotetradecanoyl-[acp] + NADPH + H+ (R04566, EC 1.1.1.100). Catalysed by 3-oxoacyl-[acyl-carrier protein] reductase: bwei_0268, bwei_1106, bwei_1172, bwei_1384, bwei_1600, bwei_1850, bwei_3177, bwei_5563.
Step 23: (3R)-3-Hydroxytetradecanoyl-[acyl-carrier protein] => trans-Tetradec-2-enoyl-[acp]. (3R)-3-Hydroxytetradecanoyl-[acyl-carrier protein] <=> trans-Tetradec-2-enoyl-[acp] + H2O (R04568, EC 4.2.1.59). Catalysed by 3-hydroxyacyl-[acyl-carrier-protein] dehydratase: fabZ1, fabZ2.
Step 24: trans-Tetradec-2-enoyl-[acp] => Tetradecanoyl-[acp]. Tetradecanoyl-[acp] + NAD+ <=> trans-Tetradec-2-enoyl-[acp] + NADH + H+ (R04966, EC 1.3.1.9). Catalysed by enoyl-[acyl-carrier protein] reductase I: fabI. Alternatively: Tetradecanoyl-[acp] + NADP+ <=> trans-Tetradec-2-enoyl-[acp] + NADPH + H+ (R04967, EC 1.3.1.10). Catalysed by enoyl-[acyl-carrier protein] reductase I: fabI.
Step 25: Tetradecanoyl-[acp] + Malonyl-[acyl-carrier protein] => 3-Oxohexadecanoyl-[acp]. Tetradecanoyl-[acp] + Malonyl-[acyl-carrier protein] <=> 3-Oxohexadecanoyl-[acp] + CO2 + Acyl-carrier protein (R04968, EC 2.3.1.179). Catalysed by 3-oxoacyl-[acyl-carrier-protein] synthase II: fabF.
Step 26: 3-Oxohexadecanoyl-[acp] => (3R)-3-Hydroxypalmitoyl-[acyl-carrier protein]. (3R)-3-Hydroxypalmitoyl-[acyl-carrier protein] + NADP+ <=> 3-Oxohexadecanoyl-[acp] + NADPH + H+ (R04543, EC 1.1.1.100). Catalysed by 3-oxoacyl-[acyl-carrier protein] reductase: bwei_0268, bwei_1106, bwei_1172, bwei_1384, bwei_1600, bwei_1850, bwei_3177, bwei_5563.
Step 27: (3R)-3-Hydroxypalmitoyl-[acyl-carrier protein] => trans-Hexadec-2-enoyl-[acp]. (3R)-3-Hydroxypalmitoyl-[acyl-carrier protein] <=> trans-Hexadec-2-enoyl-[acp] + H2O (R04544, EC 4.2.1.59). Catalysed by 3-hydroxyacyl-[acyl-carrier-protein] dehydratase: fabZ1, fabZ2.
Step 28: trans-Hexadec-2-enoyl-[acp] => Hexadecanoyl-[acp]. Hexadecanoyl-[acp] + NAD+ <=> trans-Hexadec-2-enoyl-[acp] + NADH + H+ (R04969, EC 1.3.1.9). Catalysed by enoyl-[acyl-carrier protein] reductase I: fabI. Alternatively: Hexadecanoyl-[acp] + NADP+ <=> trans-Hexadec-2-enoyl-[acp] + NADPH + H+ (R04970, EC 1.3.1.10). Catalysed by enoyl-[acyl-carrier protein] reductase I: fabI.

## Fatty acid biosynthesis, initiation (module M00082, complete in this genome)
Step 1: Acetyl-CoA => Malonyl-CoA. ATP + Acetyl-CoA + HCO3- <=> ADP + Orthophosphate + Malonyl-CoA (R00742, EC 6.4.1.2). Catalysed by acetyl-CoA carboxylase, biotin carboxylase subunit: accC (bwei_0753), accC (bwei_2479); acetyl-CoA carboxylase carboxyl transferase subunit alpha: accA2 (bwei_0294), accA1 (bwei_1418); acetyl-CoA carboxylase carboxyl transferase subunit beta: accD (bwei_0293); acetyl-CoA carboxylase biotin carboxyl carrier protein: accB (bwei_0752), accB (bwei_2478).
Step 2: Malonyl-CoA => Malonyl-[acyl-carrier protein]. Malonyl-CoA + Acyl-carrier protein <=> CoA + Malonyl-[acyl-carrier protein] (R01626, EC 2.3.1.39). Catalysed by [acyl-carrier-protein] S-malonyltransferase: fabD (bwei_1105).
Step 3: From the substrate of step 1: Acetyl-CoA => Acetyl-[acyl-carrier protein]. Reaction R01624. No gene is listed for this step.
Step 4: Acetyl-[acyl-carrier protein] + Malonyl-[acyl-carrier protein] => Acetoacetyl-[acp]. Reaction R04355 (fabF), as in step 1 of module M00083.
Alternative to steps 3-4: Acetyl-CoA + Malonyl-[acyl-carrier protein] => Acetoacetyl-[acp]. Acetyl-CoA + Malonyl-[acyl-carrier protein] <=> Acetoacetyl-[acp] + CoA + CO2 (R10707, EC 2.3.1.180). Catalysed by 3-oxoacyl-[acyl-carrier-protein] synthase III: fabH1 (bwei_3198), fabH2 (bwei_3827).

## beta-Oxidation (module M00087, partly present)
Step 1: Palmitoyl-CoA => trans-Hexadec-2-enoyl-CoA. Reaction R01279. No gene is listed for this step.
Step 2: trans-Hexadec-2-enoyl-CoA <=> (S)-3-Hydroxyhexadecanoyl-CoA. (S)-3-Hydroxyhexadecanoyl-CoA <=> trans-Hexadec-2-enoyl-CoA + H2O (R04738, EC 4.2.1.17). Catalysed by enoyl-CoA hydratase: fadB1 (bwei_0373).
Step 3: (S)-3-Hydroxyhexadecanoyl-CoA <=> 3-Oxopalmitoyl-CoA. (S)-3-Hydroxyhexadecanoyl-CoA + NAD+ <=> 3-Oxopalmitoyl-CoA + NADH + H+ (R04737, EC 1.1.1.35). Catalysed by 3-hydroxyacyl-CoA dehydrogenase: fadN (bwei_4759).
Step 4: 3-Oxopalmitoyl-CoA <=> Tetradecanoyl-CoA + Acetyl-CoA. Tetradecanoyl-CoA + Acetyl-CoA <=> CoA + 3-Oxopalmitoyl-CoA (R03991, EC 2.3.1.16). Catalysed by acetyl-CoA acyltransferase: bwei_4760.
Step 5: Tetradecanoyl-CoA => trans-Tetradec-2-enoyl-CoA. Reaction R03990. No gene is listed for this step.
Step 6: trans-Tetradec-2-enoyl-CoA <=> (S)-3-Hydroxytetradecanoyl-CoA. (S)-3-Hydroxytetradecanoyl-CoA <=> trans-Tetradec-2-enoyl-CoA + H2O (R04740, EC 4.2.1.17). Catalysed by enoyl-CoA hydratase: fadB1.
Step 7: (S)-3-Hydroxytetradecanoyl-CoA <=> 3-Oxotetradecanoyl-CoA. (S)-3-Hydroxytetradecanoyl-CoA + NAD+ <=> 3-Oxotetradecanoyl-CoA + NADH (R04739, EC 1.1.1.35). Catalysed by 3-hydroxyacyl-CoA dehydrogenase: fadN.
Step 8: 3-Oxotetradecanoyl-CoA <=> Lauroyl-CoA + Acetyl-CoA. Lauroyl-CoA + Acetyl-CoA <=> CoA + 3-Oxotetradecanoyl-CoA (R03858, EC 2.3.1.16). Catalysed by acetyl-CoA acyltransferase: bwei_4760.
Step 9: Lauroyl-CoA => 2-trans-Dodecenoyl-CoA. Reaction R03857. No gene is listed for this step.
Step 10: 2-trans-Dodecenoyl-CoA <=> (S)-3-Hydroxydodecanoyl-CoA. (S)-3-Hydroxydodecanoyl-CoA <=> 2-trans-Dodecenoyl-CoA + H2O (R04170, EC 4.2.1.17). Catalysed by enoyl-CoA hydratase: fadB1.
Step 11: (S)-3-Hydroxydodecanoyl-CoA <=> 3-Oxododecanoyl-CoA. (S)-3-Hydroxydodecanoyl-CoA + NAD+ <=> 3-Oxododecanoyl-CoA + NADH + H+ (R04741, EC 1.1.1.35). Catalysed by 3-hydroxyacyl-CoA dehydrogenase: fadN.
Step 12: 3-Oxododecanoyl-CoA <=> Decanoyl-CoA + Acetyl-CoA. Decanoyl-CoA + Acetyl-CoA <=> CoA + 3-Oxododecanoyl-CoA (R04742, EC 2.3.1.16). Catalysed by acetyl-CoA acyltransferase: bwei_4760.
Step 13: Decanoyl-CoA => trans-Dec-2-enoyl-CoA. Reaction R04754. No gene is listed for this step.
Step 14: trans-Dec-2-enoyl-CoA <=> (S)-Hydroxydecanoyl-CoA. (S)-Hydroxydecanoyl-CoA <=> trans-Dec-2-enoyl-CoA + H2O (R04744, EC 4.2.1.17). Catalysed by enoyl-CoA hydratase: fadB1.
Step 15: (S)-Hydroxydecanoyl-CoA <=> 3-Oxodecanoyl-CoA. (S)-Hydroxydecanoyl-CoA + NAD+ <=> 3-Oxodecanoyl-CoA + NADH + H+ (R04743, EC 1.1.1.35). Catalysed by 3-hydroxyacyl-CoA dehydrogenase: fadN.
Step 16: 3-Oxodecanoyl-CoA <=> Octanoyl-CoA + Acetyl-CoA. Octanoyl-CoA + Acetyl-CoA <=> CoA + 3-Oxodecanoyl-CoA (R03778, EC 2.3.1.16). Catalysed by acetyl-CoA acyltransferase: bwei_4760.
Step 17: Octanoyl-CoA => trans-Oct-2-enoyl-CoA. Reaction R03777. No gene is listed for this step.
Step 18: trans-Oct-2-enoyl-CoA <=> (S)-3-Hydroxyoctanoyl-CoA. (S)-3-Hydroxyoctanoyl-CoA <=> trans-Oct-2-enoyl-CoA + H2O (R04746, EC 4.2.1.17). Catalysed by enoyl-CoA hydratase: fadB1.
Step 19: (S)-3-Hydroxyoctanoyl-CoA <=> 3-Oxooctanoyl-CoA. (S)-3-Hydroxyoctanoyl-CoA + NAD+ <=> 3-Oxooctanoyl-CoA + NADH + H+ (R04745, EC 1.1.1.35). Catalysed by 3-hydroxyacyl-CoA dehydrogenase: fadN.
Step 20: 3-Oxooctanoyl-CoA <=> Hexanoyl-CoA + Acetyl-CoA. Hexanoyl-CoA + Acetyl-CoA <=> CoA + 3-Oxooctanoyl-CoA (R04747, EC 2.3.1.16). Catalysed by acetyl-CoA acyltransferase: bwei_4760.
Step 21: Hexanoyl-CoA => trans-Hex-2-enoyl-CoA. Hexanoyl-CoA + FAD <=> trans-Hex-2-enoyl-CoA + FADH2 (R04751, EC 1.3.8.1). Catalysed by butyryl-CoA dehydrogenase: acdA2 (bwei_4436).
Step 22: trans-Hex-2-enoyl-CoA <=> (S)-Hydroxyhexanoyl-CoA. Reaction R04749. No gene is listed for this step.
Step 23: (S)-Hydroxyhexanoyl-CoA <=> 3-Oxohexanoyl-CoA. (S)-Hydroxyhexanoyl-CoA + NAD+ <=> 3-Oxohexanoyl-CoA + NADH + H+ (R04748, EC 1.1.1.35). Catalysed by 3-hydroxyacyl-CoA dehydrogenase: fadN.
Step 24: 3-Oxohexanoyl-CoA <=> Butanoyl-CoA + Acetyl-CoA. Acetyl-CoA + Butanoyl-CoA <=> CoA + 3-Oxohexanoyl-CoA (R01177, EC 2.3.1.16, 2.3.1.9). Catalysed by acetyl-CoA C-acetyltransferase: fadA1 (bwei_0928), fadA3 (bwei_1330), fadA2 (bwei_4433); acetyl-CoA acyltransferase: bwei_4760.
Step 25: Butanoyl-CoA <=> Crotonoyl-CoA. Butanoyl-CoA + FAD <=> FADH2 + Crotonoyl-CoA (R01175, EC 1.3.8.1). Catalysed by butyryl-CoA dehydrogenase: acdA2.
Step 26: Crotonoyl-CoA <=> (S)-3-Hydroxybutanoyl-CoA. (S)-3-Hydroxybutanoyl-CoA <=> Crotonoyl-CoA + H2O (R03026, EC 4.2.1.17). Catalysed by enoyl-CoA hydratase: fadB1.
Step 27: (S)-3-Hydroxybutanoyl-CoA <=> Acetoacetyl-CoA. (S)-3-Hydroxybutanoyl-CoA + NAD+ <=> Acetoacetyl-CoA + NADH + H+ (R01975, EC 1.1.1.35). Catalysed by 3-hydroxyacyl-CoA dehydrogenase: fadN.
Step 28: Acetoacetyl-CoA <=> Acetyl-CoA. 2 Acetyl-CoA <=> CoA + Acetoacetyl-CoA (R00238, EC 2.3.1.16, 2.3.1.9). Catalysed by acetyl-CoA C-acetyltransferase: fadA1, fadA3, fadA2; acetyl-CoA acyltransferase: bwei_4760.

## Further reactions
Hexadecanoic acid => Palmitoyl-CoA. ATP + Hexadecanoic acid + CoA <=> AMP + Palmitoyl-CoA + Diphosphate (R01280, EC 6.2.1.3). Catalysed by long-chain-fatty-acid---CoA ligase: fadD1 (bwei_0371), fadD3 (bwei_3905).
Hexadecanoyl-[acp] => 3-Oxostearoyl-[acp]. Hexadecanoyl-[acp] + Malonyl-[acyl-carrier protein] <=> 3-Oxostearoyl-[acp] + Acyl-carrier protein + CO2 (R07762, EC 2.3.1.179). Catalysed by 3-oxoacyl-[acyl-carrier-protein] synthase II: fabF.
3-Oxostearoyl-[acp] => (3R)-3-Hydroxyoctadecanoyl-[acyl-carrier protein]. 3-Oxostearoyl-[acp] + NADPH + H+ <=> (3R)-3-Hydroxyoctadecanoyl-[acyl-carrier protein] + NADP+ (R07763, EC 1.1.1.100). Catalysed by 3-oxoacyl-[acyl-carrier protein] reductase: bwei_0268, bwei_1106, bwei_1172, bwei_1384, bwei_1600, bwei_1850, bwei_3177, bwei_5563.
(3R)-3-Hydroxyoctadecanoyl-[acyl-carrier protein] => (2E)-Octadecenoyl-[acp]. (3R)-3-Hydroxyoctadecanoyl-[acyl-carrier protein] <=> (2E)-Octadecenoyl-[acp] + H2O (R07764, EC 2.3.1.-, 4.2.1.-). Catalysed by 3-hydroxyacyl-[acyl-carrier-protein] dehydratase: fabZ1, fabZ2.
(2E)-Octadecenoyl-[acp] => Octadecanoyl-[acyl-carrier protein]. (2E)-Octadecenoyl-[acp] + NADH + H+ <=> Octadecanoyl-[acyl-carrier protein] + NAD+ (R07765, EC 1.3.1.9). Catalysed by enoyl-[acyl-carrier protein] reductase I: fabI.
Links Octadecanoyl-[acyl-carrier protein] and Oleoyl-[acyl-carrier protein]. Octadecanoyl-[acyl-carrier protein] + 2 Reduced ferredoxin + Oxygen + 2 H+ <=> Oleoyl-[acyl-carrier protein] + 2 Oxidized ferredoxin + 2 H2O (R03370, EC 1.14.19.2). Catalysed by acyl-[acyl-carrier protein] desaturase: staD (bwei_3845).

## Modules complete in this genome
beta-Oxidation, acyl-CoA synthesis (M00086)
Fatty acid biosynthesis, initiation (M00082)
Fatty acid biosynthesis, elongation (M00083)
